Path2Models BMID000000140890: Cyanoamino acid metabolism
Organism: Chlamydophila pneumoniae TW-183
1 reaction and 2 genes.
The model assigns no subsystems; reactions are grouped by the KEGG pathway of their KEGG reaction, so a group may be only a fragment of its pathway. Arrows are two-way because the pipeline did not curate directions.

reaction | equation | compartment | EC | gene rule | PMID
MNXR2619_i: 5,10-Methylenetetrahydrofolate:glycine hydroxymethyltransferase | (6R)-5,10-methylenetetrahydrofolate + H2O + glycine <-> L-serine + (6S)-5,6,7,8-tetrahydrofolate | intracellular | 2.1.2.1 | CPB_RS02640 [CpB0542] or MetaCyc_GH4N_552_MONOMER | -

Genes: CPB_RS02640, MetaCyc_GH4N_552_MONOMER